Pathway: Pantothenate and CoA biosynthesis - Limosilactobacillus reuteri I5007
KEGG pathway lrt00770
Organism: Limosilactobacillus reuteri I5007 (Prokaryotes > Bacteria > Bacilli > Limosilactobacillus)
Genes are placed on KEGG's reference pathway by orthology. The organism may not use every step.
Class: Metabolism > Metabolism of cofactors and vitamins

[Coenzyme A biosynthesis, pantothenate => CoA (module M00120, complete in this genome)]
1. Pantothenate => D-4'-Phosphopantothenate. ATP + Pantothenate <=> ADP + D-4'-Phosphopantothenate (R03018, EC 2.7.1.33). Catalysed by type I pantothenate kinase: LRI_0367.
2. D-4'-Phosphopantothenate => (R)-4'-Phosphopantothenoyl-L-cysteine. CTP + D-4'-Phosphopantothenate + L-Cysteine <=> CMP + Diphosphate + (R)-4'-Phosphopantothenoyl-L-cysteine (R04231, EC 6.3.2.5). Catalysed by phosphopantothenoylcysteine decarboxylase / phosphopantothenate---cysteine ligase: LRI_0798.
3. (R)-4'-Phosphopantothenoyl-L-cysteine => Pantetheine 4'-phosphate. (R)-4'-Phosphopantothenoyl-L-cysteine <=> Pantetheine 4'-phosphate + CO2 (R03269, EC 4.1.1.36). Catalysed by phosphopantothenoylcysteine decarboxylase / phosphopantothenate---cysteine ligase: LRI_0798.
4. Pantetheine 4'-phosphate <=> Dephospho-CoA. ATP + Pantetheine 4'-phosphate <=> Diphosphate + Dephospho-CoA (R03035, EC 2.7.7.3). Catalysed by pantetheine-phosphate adenylyltransferase: coaD (LRI_1265).
5. Dephospho-CoA => CoA. ATP + Dephospho-CoA <=> ADP + CoA (R00130, EC 2.7.1.24). Catalysed by dephospho-CoA kinase: LRI_0724.

[Further reactions]
- 2-Dehydropantoate <=> (R)-Pantoate. (R)-Pantoate + NADP+ <=> 2-Dehydropantoate + NADPH + H+ (R02472, EC 1.1.1.169). Catalysed by 2-dehydropantoate 2-reductase: LRI_0165, LRI_1590.
- CoA + Apo-[acyl-carrier protein] => Acyl-carrier protein + Adenosine 3',5'-bisphosphate. CoA + Apo-[acyl-carrier protein] <=> Adenosine 3',5'-bisphosphate + Acyl-carrier protein (R01625, EC 2.7.8.7). Catalysed by holo-[acyl-carrier protein] synthase: acpS (LRI_1703).
- Pyruvate => (S)-2-Acetolactate. (S)-2-Acetolactate + CO2 <=> 2 Pyruvate (R00226, EC 2.2.1.6). Catalysed by acetolactate synthase I/II/III large subunit: LRI_1825.
- 5,6-Dihydrouracil <=> Uracil. 5,6-Dihydrouracil + NAD+ <=> Uracil + NADH + H+ (R00977, EC 1.3.1.1). Catalysed by dihydropyrimidine dehydrogenase (NAD+) subunit PreT: LRI_0657; dihydropyrimidine dehydrogenase (NAD+) subunit PreA: LRI_0658.
- Pantetheine => Pantetheine 4'-phosphate. ATP + Pantetheine <=> ADP + Pantetheine 4'-phosphate (R02971, EC 2.7.1.33). Catalysed by type I pantothenate kinase: LRI_0367.
- N-((R)-Pantothenoyl)-L-cysteine => (R)-4'-Phosphopantothenoyl-L-cysteine. ATP + N-((R)-Pantothenoyl)-L-cysteine <=> ADP + (R)-4'-Phosphopantothenoyl-L-cysteine (R04391, EC 2.7.1.33). Catalysed by type I pantothenate kinase: LRI_0367.

[Modules complete in this genome]
- Coenzyme A biosynthesis, pantothenate => CoA (M00120)
